Phenylalanine metabolism in Acinetobacter baumannii Naval 83
Subsystem of AGORA2 Acinetobacter baumannii Naval 83, a genome-scale metabolic model of Acinetobacter baumannii Naval 83, version 2.01. It holds 18 reactions and 25 genes.

1. 3-deoxy-D-arabino-heptulosonate 7-phosphate synthetase, EC 4.1.2.15
   D-Erythrose 4-phosphate + H2O + Phosphoenolpyruvate -> 2-Dehydro-3-deoxy-D-arabino-heptonate 7-phosphate + phosphate  (cytosol)
   Genes: (ACINNAV83_RS09850 or ACINNAV83_RS11340) and unknown genes
   MetaNetX MNXR1486

2. 3-dehydroquinate synthase, EC 4.2.3.4
   2-Dehydro-3-deoxy-D-arabino-heptonate 7-phosphate -> 3-Dehydroquinate + phosphate  (cytosol)
   Genes: ACINNAV83_RS17940
   MetaNetX MNXR1594

3. 3-dehydroquinate dehydratase, irreversible, EC 4.2.1.10
   3-Dehydroquinate -> 3-Dehydroshikimate + H2O  (cytosol)
   Genes: ACINNAV83_RS20390 or ACINNAV83_RS11890
   MetaNetX MNXR55233

4. 3-Dehydroshikimate hydro-lyase, EC 4.2.1.118
   3-Dehydroshikimate -> Protocatechuate + H2O  (cytosol)
   Genes: ACINNAV83_RS20385
   MetaNetX MNXR68718

5. shikimate dehydrogenase, EC 1.1.1.25
   3-Dehydroshikimate + H+ + NADPH <-> NADP+ + Shikimate  (cytosol)
   Genes: ACINNAV83_RS18315
   MetaNetX MNXR55917

6. shikimate kinase, EC 2.7.1.71
   ATP + Shikimate -> ADP + H+ + Shikimate 5-phosphate  (cytosol)
   Genes: 903909.3.2597_1.peg
   MetaNetX MNXR4842

7. 3-phosphoshikimate 1-carboxyvinyltransferase, EC 2.5.1.19
   Phosphoenolpyruvate + Shikimate 5-phosphate <-> 5-O-(1-Carboxyvinyl)-3-phosphoshikimate + phosphate  (cytosol)
   Genes: 903909.3.3203_23_6.peg
   MetaNetX MNXR4464

8. chorismate synthase, EC 4.2.3.5
   5-O-(1-Carboxyvinyl)-3-phosphoshikimate -> chorismate + phosphate  (cytosol)
   Genes: 903909.3.926.peg
   MetaNetX MNXR1160

9. chorismate mutase, EC 5.4.99.5
   chorismate -> Prephenate  (cytosol)
   Genes: 903909.3.3202_10_13.peg
   MetaNetX MNXR1159

10. L-arogenate:2-oxoglutarate aminotransferase, EC 2.6.1.57
   L-Arogenate + Oxaloacetate <-> L-aspartate + Prephenate  (cytosol)
   Genes: 903909.3.1360_21.peg or 903909.3.1829_21.peg or 903909.3.1869_20.peg or 903909.3.3183_21.peg or 903909.3.3539_21.peg or 903909.3.3554_21.peg or 903909.3.3792_21.peg or 903909.3.3876_21.peg or 903909.3.510_16.peg or 903909.3.52_21.peg
   MetaNetX MNXR8691

11. prephenate dehydratase, EC 4.2.1.51
   H+ + Prephenate -> CO2 + H2O + keto-phenylpyruvate  (cytosol)
   Genes: 903909.3.3202_10_13.peg
   MetaNetX MNXR4404

12. Phenylalanine Transaminase, EC 2.6.1.1, 2.6.1.42, 2.6.1.5, 2.6.1.57, 2.6.1.58, 2.6.1.9
   2-Oxoglutarate + L-phenylalanine <-> L-glutamate + keto-phenylpyruvate  (cytosol)
   Genes: 903909.3.1360_21.peg or 903909.3.1829_21.peg or 903909.3.1869_20.peg or 903909.3.3183_21.peg or 903909.3.3539_21.peg or 903909.3.3554_21.peg or 903909.3.3792_21.peg or 903909.3.3876_21.peg or 903909.3.510_16.peg or 903909.3.52_21.peg
   Rhea 25155; KEGG R00694; MetaNetX MNXR102631

13. Phenylpyruvate:Oxygen Oxidoreductase (Hydroxylating, Decarboxylating), EC 1.13.11.27
   O2 + keto-phenylpyruvate -> 2-Hydroxyphenylacetate + CO2  (cytosol)
   Genes: ACINNAV83_RS05250
   Rhea 31110; KEGG R01372; MetaNetX MNXR103126

14. Quinate:pyrroloquinoline-quinone 5-oxidoreductase, EC 1.1.99.25
   Pyrroloquinoline-quinone + Quinate -> 3-Dehydroquinate + Reduced pyrroloquinoline-quinone  (cytosol)
   Genes: ACINNAV83_RS20375
   MetaNetX MNXR84091

15. Phenylacetaldehyde:NAD+ Oxidoreductase Phenylalanine Metabolism Styrene Degradation, EC 1.2.1.5
   H2O + NAD+ + phenylacetaldehyde -> 2 H+ + NADH + phenylacetate  (cytosol)
   Genes: ACINNAV83_RS20245
   MetaNetX MNXR652

16. Phenylacetate Coenzyme A Ligase, EC 6.2.1.30
   ATP + CoA + phenylacetate -> AMP + phenylacetyl-CoA(4-) + Diphosphate  (cytosol)
   Genes: ACINNAV83_RS21930
   Rhea 20959; KEGG R02539; MetaNetX MNXR102315

17. predicted multicomponent oxygenase/reductase subunit for phenylacetic acid degradation, EC 1.14.13.149
   H2O + O2 + phenylacetyl-CoA(4-) -> cis-dihydrodiol derivative of phenylacetyl-CoA  (cytosol)

18. Beta-ketoadipyl-CoA thiolase, EC 2.3.1.16
   CoA + cis-dihydrodiol derivative of phenylacetyl-CoA + H2O -> Acetyl-CoA + 3-hydroxyadipyl-CoA  (cytosol)